# Oleic Acid Oxidation (SMP0463642)

Organism: Bacteroides sp. D2
Category: Metabolite Pathway / Metabolic
Propagated by homology from SMP0002039

## Summary
The process of oleic acid B-oxidation starts with a 2-trans,5-cis-tetradecadienoyl-CoA that can be either be processed by an enoyl-CoA hydratase by interacting with a water molecules resulting in a 3-hydroxy-5-cis-tetradecenoyl-CoA, which can be oxidized in the fatty acid beta-oxidation. On the other hand 2-trans,5-cis-tetradecadienoyl-CoA can become a 3-trans,5-cis-tetradecadienoyl-CoA through a isomerase. This results interact with a water molecule through a acyl-CoA thioesterase resulting in a hydrogen ion, a coenzyme A and a 3,5-tetradecadienoate